A KEGG organism pathway
Organism: Stutzerimonas stutzeri A1501 (Prokaryotes > Bacteria > other Gammaproteobacteria > Stutzerimonas)
Derived from the reference map by orthology, which does not show that the pathway is active here.

Reaction sequence 1
1. Sulfate <=> Adenylyl sulfate. ATP + Sulfate <=> Diphosphate + Adenylyl sulfate (R00529, EC 2.7.7.4). Catalysed by bifunctional enzyme CysN/CysC: cysN (PST_1051); sulfate adenylyltransferase subunit 2: cysD (PST_1050).
2. Adenylyl sulfate => 3'-Phosphoadenylyl sulfate. ATP + Adenylyl sulfate <=> ADP + 3'-Phosphoadenylyl sulfate (R00509, EC 2.7.1.25). Catalysed by adenylylsulfate kinase: cysC (PST_1400); bifunctional enzyme CysN/CysC: cysN.
3. 3'-Phosphoadenylyl sulfate => Sulfite. Thioredoxin + 3'-Phosphoadenylyl sulfate <=> Thioredoxin disulfide + Sulfite + Adenosine 3',5'-bisphosphate (R02021, EC 1.8.4.8). Catalysed by phosphoadenosine phosphosulfate reductase: cysH (PST_2027).
4. Sulfite <=> Hydrogen sulfide. Hydrogen sulfide + 3 NADP+ + 3 H2O <=> Sulfite + 3 NADPH + 3 H+ (R00858, EC 1.8.1.2). Catalysed by sulfite reductase (NADPH) flavoprotein alpha-component: PST_0997; sulfite reductase (NADPH) hemoprotein beta-component: cysI (PST_2236).

Further reactions
  Thiosulfate => Tetrathionate. 2 Thiosulfate + 2 Ferricytochrome c <=> Tetrathionate + 2 Ferrocytochrome c (R00029, EC 1.8.2.2). Catalysed by thiosulfate dehydrogenase: PST_2843.
  3'-Phosphoadenylyl sulfate => Adenylyl sulfate. 3'-Phosphoadenylyl sulfate + H2O <=> Adenylyl sulfate + Orthophosphate (R00508, EC 3.1.3.7). Catalysed by 3'(2'), 5'-bisphosphate nucleotidase: cysQ (PST_0319).
  Hydrogen sulfide => Polysulfide. n Hydrogen sulfide + n Quinone <=> Polysulfide + n Hydroquinone (R10152, EC 1.8.5.4). Catalysed by sulfide:quinone oxidoreductase: PST_2523.
  Tetrathionate => Thiosulfate. Tetrathionate + 2 e- <=> 2 Thiosulfate (R10150). Catalysed by tetrathionate reductase subunit A: PST_3693; tetrathionate reductase subunit B: PST_3695; tetrathionate reductase subunit C: PST_3694.

Other genes on the map
  cysP (PST_0211): sulfate ABC transporter, periplasmic sulfate-binding protein [K23163]
  cysT (PST_0210): sulfate transport protein CysT [K02046]
  cysW (PST_0209): sulfate transport protein CysW [K02047]
  cysA (PST_0208): sulfate transport protein CysA [K02045; EC 7.3.2.3]

This pathway is Sulfur metabolism - Stutzerimonas stutzeri A1501.
KEGG pathway psa00920
Class: Metabolism > Energy metabolism

Modules complete in this genome
  Cysteine biosynthesis, serine => cysteine (M00021)
  Assimilatory sulfate reduction, sulfate => H2S (M00176)
